L-arabinose degradation I in an organism or community that the file does not name
Subsystem of metaCycRxns (SysBioChalmers/RAVEN), a genome-scale metabolic model of an organism or community that the file does not name. It holds 3 reactions.

reaction | equation | compartment | EC | gene rule | PMID
ARABISOM-RXN: L-Arabinose ketol-isomerase | L-Arabinose <=> L-Ribulose | several | 5.3.1.4 | - | -
RXN0-5116: ATP:L-ribulose 5-phosphotransferase | ATP + L-Ribulose => ADP + L-ribulose-5-phosphate + H+ | several | 2.7.1.16 | - | -
RIBULPEPIM-RXN: L-ribulose-5-phosphate 4-epimerase | L-ribulose-5-phosphate <=> D-Xylulose5-phosphate | several | 5.1.3.4 | - | -